One subsystem of bin50.mdl (vicru93/Community-scale-metabolic-modelling-in-AD), a genome-scale metabolic model of an organism or community that the file does not name: 7 reactions and 2 genes.
The model file names no subsystems; reactions are grouped by the subsystem or pathway that their identifiers have in BiGG, VMH, KEGG or MetaCyc, so a group may be only a fragment of its pathway.

reaction | equation | compartment | EC | gene rule | PMID
1-Deoxy-D-xylulose kinase | ATP + 1-Deoxy-D-xylulose -> ADP + H+ + 1-deoxy-D-xylulose5-phosphate | cytosol | 2.7.1.- | bin50.fa_assembly.RAST.CDS.2037 and bin50.fa_assembly.RAST.CDS.2037_mRNA | -
2-octaprenyl-6-methoxyphenol hydroxylase (anaerobic) | 2-Octaprenyl-6-methoxyphenol + 3 H2O + 2 ATP + NAD -> 2-Octaprenyl-6-methoxy-1,4-benzoquinol + NADH + 2 ADP + 2 Phosphate + 3 H+ | cytosol | - | - | -
2C-methyl-D-erythritol 2,4 cyclodiphosphate dehydratase | NADH + H+ + 2-C-methyl-D-erythritol2-4-cyclodiphosphate -> H2O + NAD + 1-Hydroxy-2-methyl-2-butenyl 4-diphosphate | cytosol | - | - | -
protoporphyrinogen oxidase (anaerobic) | ProtoporphyrinogenIX + 3 Fumarate -> Protoporphyrin + 3 Succinate | cytosol | 1.3.3.4 | - | -
S-adenosylmethione:2-demethylmenaquinone methyltransferase | S-Adenosyl-L-methionine + 2-Demethylmenaquinone 8 -> S-Adenosyl-homocysteine + H+ + Menaquinone 8 | cytosol | - | - | -
2-Octaprenyl-3-methyl-6-methoxy-1,4-benzoquinol hydroxylase (anaerobic) | 2-Octaprenyl3-methyl-6-methoxy- 1,4-benzoquinol + 3 H2O + 2 ATP + NAD -> NADH + 2 ADP + 2 Phosphate + 3 H+ + 2-Octaprenyl-3-methyl-5-hydroxy-6-methoxy-1,4-benzoquinol | cytosol | - | - | -
2-Octaprenylphenol hydroxylase (anaerobic) | 2-Octaprenylphenol + 3 H2O + 2 ATP + NAD -> 2-Octaprenyl-6-hydroxyphenol + NADH + 2 ADP + 2 Phosphate + 3 H+ | cytosol | - | - | -

Subsystem: Cofactor and Prosthetic Group Biosynthesis